Pyrimidine catabolism in Enterococcus faecalis 7330082 2
Subsystem of AGORA2 Enterococcus faecalis 7330082 2, a genome-scale metabolic model of Enterococcus faecalis 7330082 2, version 2.01. It holds 11 reactions and 11 genes.

- cytosine + H2O + H+ -> Ammonium + uracil in the cytosol. Cytosine Deaminase (EC 3.5.4.1), encoded by Q9Q_RS03610 or Q9Q_RS08065 or Q9Q_RS03605 or Q9Q_RS08120. Rhea 20608; KEGG R00974; MetaNetX MNXR96927.
- phosphate + Uridine <-> alpha-D-Ribose 1-phosphate + uracil in the cytosol. Pyrimidine-Nucleoside Phosphorylase (Uracil) (EC 2.4.2.2, 2.4.2.3), encoded by Q9Q_RS16560. Rhea 24391; KEGG R01876; MetaNetX MNXR103377.
- cytosine + alpha-D-Ribose 1-phosphate <-> Cytidine + phosphate in the cytosol. pyrimidine nucleoside phosphorylase cytosine (EC 2.4.2.2), encoded by Q9Q_RS16560. MetaNetX MNXR4547.
- Cytidine + H2O + H+ -> Ammonium + Uridine in the cytosol. Cytidine Deaminase (EC 3.5.4.5), encoded by Q9Q_RS16550. Rhea 16072; KEGG R01878; MetaNetX MNXR97039.
- dCMP + H2O + H+ <-> dUMP + Ammonium in the cytosol. DCMP Deaminase (EC 3.5.4.12), encoded by Q9Q_RS12965. Rhea 22927; KEGG R01663; MetaNetX MNXR97185.
- Deoxycytidine + H2O + H+ -> Deoxyuridine + Ammonium in the cytosol. Deoxycytidine Deaminase (EC 3.5.4.5), encoded by Q9Q_RS16550. Rhea 13436; KEGG R02485; MetaNetX MNXR97207.
- (S)-dihydroorotate + NAD+ -> H+ + NADH + Orotate in the cytosol. NAD dependent dihydoorotic acid dehydrogenase, encoded by 1151198.3.605_11.peg or 1151198.3.606_10.peg.
- 5,6-dihydrouracil + H2O -> N-carbamoyl-beta-alaninate + H+ in the cytosol. Dihydropyrimidinase (5, 6-Dihydrouracil) (EC 3.5.2.2), encoded by Q9Q_RS12560. Rhea 16124; KEGG R02269; MetaNetX MNXR97432.
- 5,6-dihydrothymine + H2O -> 3-Ureidoisobutyrate + H+ in the cytosol. Dihydropyrimidinase (Dihydrothymine) (EC 3.5.2.2), encoded by Q9Q_RS12560. MetaNetX MNXR97433.
- dUTP + H2O -> dUMP + H+ + Diphosphate in the cytosol. DUTP Diphosphatase (EC 3.6.1.-, 3.6.1.23, 3.6.1.9), encoded by Q9Q_RS16980. Rhea 10251; KEGG R02100; MetaNetX MNXR97822.
- 5-Methylcytosine + H2O + H+ -> Ammonium + Thymine in the cytosol. 5-Methylcytosine aminohydrolase (EC 3.5.4.1), encoded by Q9Q_RS08065 or Q9Q_RS03610 or Q9Q_RS03605 or Q9Q_RS08120. MetaNetX MNXR83288.